L_lactis_NZ9000 (DriesClose/Validation-PaRMMoSaHN): erythritol biosynthesis I
Organism: an organism or community that the file does not name
4 reactions and 5 genes.

- NADP + Ethanol ⇌ H+ + NADPH + Acetaldehyde in the cytosol. Ethanol:NADP+ oxidoreductase (EC 1.1.1.2), encoded by KDHFCO_12640.
- NADP + Glycerol ⇌ H+ + NADPH + D-Glyceraldehyde in the cytosol. Glycerol:NADP+ oxidoreductase (EC 1.1.1.21, 1.1.1.139), encoded by KDHFCO_01455 or KDHFCO_01865 or KDHFCO_06540 or KDHFCO_10675 or KDHFCO_12640.
- NADP + Tryptophol ⇌ H+ + NADPH + Indoleacetaldehyde in the cytosol. indole-3-ethanol:NADP+ oxidoreductase (EC 1.1.1.2), encoded by KDHFCO_12640.
- NADP + 6-Hydroxyhexanoate ⇌ H+ + NADPH + 6-Oxohexanoate in the cytosol. 6-Hydroxyhexanoate:NADP+ oxidoreductase (EC 1.1.1.2), encoded by KDHFCO_12640.

Genes: KDHFCO_12640, KDHFCO_01455, KDHFCO_01865, KDHFCO_06540, KDHFCO_10675